A KEGG organism pathway
Organism: Corynebacterium pseudotuberculosis 1002 (Prokaryotes > Bacteria > Actinomycetota > Corynebacterium)
Derived from the reference map by orthology, which does not show that the pathway is active here.

Genes:
CP1002_05010: single-stranded DNA-binding protein [K03111]
CP1002_10250: single-stranded DNA-binding protein [K03111]
recF (CP1002_00020): DNA replication/repair protein RecF [K03629]
recO (CP1002_05465): DNA repair protein RecO [K03584]
recR (CP1002_00770): recombination protein RecR [K06187]
recA (CP1002_06825): recombinase RecA [K03553]
polA (CP1002_08465): DNA polymerase I [K02335; EC 2.7.7.7]
ruvA (CP1002_07225): Holliday junction branch migration protein RuvA [K03550]
ruvB (CP1002_07230): Holliday junction branch migration DNA helicase RuvB [K03551; EC 5.6.2.4]
ruvC (CP1002_07220): crossover junction endodeoxyribonuclease RuvC [K01159; EC 3.1.21.10]
CP1002_08520: ATP-dependent DNA helicase RecG [K03655; EC 5.6.2.4]
dnaE (CP1002_06210): DNA polymerase III subunit alpha [K02337; EC 2.7.7.7]
CP1002_00015: DNA polymerase III subunit beta [K02338; EC 2.7.7.7]
CP1002_00760: DNA polymerase III subunit gamma and tau [K02343; EC 2.7.7.7]
holA (CP1002_05225): DNA polymerase III subunit delta [K02340; EC 2.7.7.7]
CP1002_01175: DNA polymerase III subunit delta' [K02341; EC 2.7.7.7]
CP1002_06245: DNA polymerase III subunit epsilon [K02342; EC 2.7.7.7]
CP1002_08620: 3'-5' exonuclease [K02342; EC 2.7.7.7]
CP1002_00815: DNA polymerase III subunit epsilon [K02342; EC 2.7.7.7]
CP1002_08770: 3'-5' exonuclease [K02342; EC 2.7.7.7]
CP1002_07490: primosomal protein N' [K04066; EC 5.6.2.4]

This pathway is Homologous recombination - Corynebacterium pseudotuberculosis 1002.
KEGG pathway cpk03440
Class: Genetic Information Processing > Replication and repair

Homologous recombination (HR) is essential for the accurate repair of DNA double-strand breaks (DSBs), potentially lethal lesions. HR takes place in the late S-G2 phase of the cell cycle and involves the generation of a single-stranded region of DNA, followed by strand invasion, formation of a Holliday junction, DNA synthesis using the intact strand as a template, branch migration and resolution. It is investigated that RecA/Rad51 family proteins play a central role. The breast cancer susceptibility protein Brca2 and the RecQ helicase BLM (Bloom syndrome mutated) are tumor suppressors that maintain genome integrity, at least in part, through HR.
